One subsystem of AGORA2 Bacillus cereus AH1272, a genome-scale metabolic model of Bacillus cereus AH1272, version 2.01: 12 reactions and 22 genes.

reaction | equation | compartment | EC | gene rule | PMID
Phosphoacetylglucosamine Mutase | N-acetyl-D-glucosamine 6-phosphate(2-) <=> N-Acetyl-D-glucosamine 1-phosphate | cytosol | 5.4.2.3 | BCERE0029_RS19125 or WP_001046076.1 | -
UDP-N-Acetylglucosamine Diphosphorylase | N-Acetyl-D-glucosamine 1-phosphate + H+ + UTP => Diphosphate + UDP-N-acetyl-alpha-D-glucosamine(2-) | cytosol | 2.7.7.23 | 526993.3.2328_5_4.peg | -
UDP-N-acetylglucosamine 2-epimerase | UDP-N-acetyl-alpha-D-glucosamine(2-) <=> UDP-N-acetyl-D-mannosamine | cytosol | 5.1.3.14 | WP_000140122.1 or BCERE0029_RS24445 | -
beta-1,4-N-acetylmannosaminyltransferase | UDP-N-acetyl-D-mannosamine + Undecaprenyl diphospho N-acetyl-glucosamine <=> N-Acetyl-beta-D-mannosaminyl-1,4-N-acetyl-D- glucosaminyldiphosphoundecaprenol + H+ + UDP | cytosol | 2.4.1.187 | BCERE0029_RS25500 | -
UDP-N-acetyl-D-glucosamine 2-epimerase (Hydrolysis) | H2O + UDP-N-acetyl-alpha-D-glucosamine(2-) <=> N-acetyl-D-mannosamine + H+ + UDP | cytosol | 3.2.1.183, 5.1.3.14, 5.1.3.7 | BCERE0029_RS24445 or WP_000140122.1 | -
UDP-N-Acetylglucosamine 4-Epimerase | UDP-N-acetyl-alpha-D-glucosamine(2-) <=> UDP-N-acetyl-D-galactosamine(2-) | cytosol | 5.1.3.7 | BCERE0029_RS25645 or WP_000486588.1 or BCERE0029_RS17335 or BCERE0029_RS05715 or WP_000723137.1 | -
UDP-N-acetylglucosamine 1-carboxyvinyltransferase (EC 2.5.1.7) | Phosphoenolpyruvate + UDP-N-acetyl-alpha-D-glucosamine(2-) <=> phosphate + UDP-N-acetyl-3-O-(1-carboxyvinyl)-D-glucosamine | cytosol | 2.5.1.7 | BCERE0029_RS24845 or BCERE0029_RS25090 or WP_000411272.1 or WP_000413257.1 | -
N-Acetylglucosamine-6-Phosphate Deacetylase | N-acetyl-D-glucosamine 6-phosphate(2-) + H2O => Acetate + D-Glucosamine 6-phosphate | cytosol | 3.5.1.25 | BCERE0029_RS18950 or WP_016130215.1 | -
Glucosamine-6-Phosphate Deaminase | D-Glucosamine 6-phosphate + H2O => D-Fructose 6-phosphate + Ammonium | cytosol | 3.5.99.6 | BCERE0029_RS18955 or WP_001024198.1 | -
Glutamine-Fructose-6-Phosphate Transaminase | D-Fructose 6-phosphate + L-glutamine => D-Glucosamine 6-phosphate + L-glutamate | cytosol | 2.6.1.16 | 526993.3.3766.peg | -
CDPglucose 4,6-hydro-lyase | CDPglucose => CDP-4-dehydro-6-deoxy-D-glucose + H2O | cytosol | 4.2.1.45 | BCERE0029_RS16950 or WP_000416940.1 | -
UDPglucosamine 4-epimerase | UDP-glucosamine <=> UDP-galactosamine | cytosol | - | BCERE0029_RS05715 or BCERE0029_RS17335 or WP_000486588.1 or WP_000723137.1 or BCERE0029_RS25645 | -

Genes: BCERE0029_RS19125, WP_001046076.1, BCERE0029_RS18950, WP_016130215.1, BCERE0029_RS16950, WP_000416940.1, BCERE0029_RS05715, BCERE0029_RS17335, WP_000486588.1, WP_000723137.1, BCERE0029_RS25645, BCERE0029_RS18955, WP_001024198.1, 526993.3.3766.peg, BCERE0029_RS25500, WP_000140122.1, BCERE0029_RS24445, BCERE0029_RS24845, BCERE0029_RS25090, WP_000411272.1, WP_000413257.1, 526993.3.2328_5_4.peg

Subsystem: Aminosugar metabolism